AGORA2 Staphylococcus epidermidis ERR2221338: Glycerophospholipid metabolism (part 1 of 2)
Organism: Staphylococcus epidermidis ERR2221338
159 reactions and 23 genes.

- 1,2-Dianteisoheptadecanoyl-sn-glycerol + UDPglucose ⇌ H+ + Monoglucosyl-1,2 dianteisoheptadecanoylglycerol + UDP in the cytosol. anteisoheptadecanoyl-UDP-glucosyltransferase (monoglucosyl), encoded by ERR2221338.contigs.RAST.CDS.960.
- Monoglucosyl-1,2 dianteisoheptadecanoylglycerol + UDPglucose ⇌ Diglucosyl-1,2 dianteisoheptadecanoylglycerol + H+ + UDP in the cytosol. anteisoheptadecanoyl-UDP-glucosyltransferase (diglucosyl), encoded by ERR2221338.contigs.RAST.CDS.960.
- 14-methyl-hexa-decanoyl-ACP + CoA ⇌ acyl carrier protein + fa12coa,Anteiso-C17:0 CoA Anteisoheptadecanoyl-CoA in the cytosol. 14-methyl-hexa-decanoyl-ACP[acyl-carrier-protein] transferase (EC 2.3.1.180), encoded by ERR2221338.contigs.RAST.CDS.1071.
- 2-methylbutanoyl-CoA(4-) + acyl carrier protein ⇌ 2-methylbutanoyl-ACP,2-methylbutyryl-ACP + CoA in the cytosol. 2-methylbutanoyl-CoA[acyl-carrier-protein] transferase (EC 2.3.1.180), encoded by ERR2221338.contigs.RAST.CDS.1071.
- 12-methyl-tetra-decanoyl-ACP + CoA ⇌ acyl carrier protein + fa4coa,Anteiso-C15:0 CoA Anteisopentadecanoyl-CoA in the cytosol. 12-methyl-tetra-decanoyl-ACP[acyl-carrier-protein] transferase (EC 2.3.1.180), encoded by ERR2221338.contigs.RAST.CDS.1071.
- acyl carrier protein + isobutyryl-CoA(4-) ⇌ 2-methylpropionyl-ACP,isobutyryl-ACP + CoA in the cytosol. 2-methylpropionyl-CoA[acyl-carrier-protein] transferase (EC 2.3.1.180), encoded by ERR2221338.contigs.RAST.CDS.1071.
- 14-methyl-pentadecanoyl-ACP + CoA ⇌ acyl carrier protein + fa6coa,Iso-C16:0 CoA Isohexadecanoyl-CoA in the cytosol. 14-methyl-pentadecanoyl-ACP[acyl-carrier-protein] transferase (EC 2.3.1.180), encoded by ERR2221338.contigs.RAST.CDS.1071.
- 15-methyl-hexa-decanoyl-ACP + CoA ⇌ acyl carrier protein + fa11coa, Iso-C17:0 CoA Isoheptadecanoyl-CoA in the cytosol. 15-methyl-hexa-decanoyl-ACP[acyl-carrier-protein] transferase (EC 2.3.1.180), encoded by ERR2221338.contigs.RAST.CDS.1071.
- 13-methyl-tetra-decanoyl-ACP + CoA ⇌ acyl carrier protein + fa3coa,Iso-C15:0 CoA Isopentadecanoyl-CoA in the cytosol. 13-methyl-tetra-decanoyl-ACP[acyl-carrier-protein] transferase (EC 2.3.1.180), encoded by ERR2221338.contigs.RAST.CDS.1071.
- 12-methyl-tridecanoyl-ACP + CoA ⇌ acyl carrier protein + fa1coa,Iso-C14:0 CoA Isotetradecanoyl-CoA in the cytosol. 12-methyl-tridecanoyl-ACP[acyl-carrier-protein] transferase (EC 2.3.1.180), encoded by ERR2221338.contigs.RAST.CDS.1071.
- acyl carrier protein + Isovaleryl-CoA ⇌ 3-methylbutanoyl-ACP,isovaleryl-ACP + CoA in the cytosol. 3-methylbutanoyl-CoA[acyl-carrier-protein] transferase (EC 2.3.1.180), encoded by ERR2221338.contigs.RAST.CDS.1071.
- CoA + Palmitoyl-ACP (n-C16:0ACP) ⇌ acyl carrier protein + Palmitoyl-CoA (n-C16:0CoA) in the cytosol. hexadecanoyl-ACP[acyl-carrier-protein] transferase (EC 2.3.1.180), encoded by ERR2221338.contigs.RAST.CDS.1071.
- CoA + Octadecanoyl-ACP (n-C18:0ACP) ⇌ acyl carrier protein + Stearoyl-CoA (n-C18:0CoA) in the cytosol. stearyl-ACP[acyl-carrier-protein] transferase (EC 2.3.1.180), encoded by ERR2221338.contigs.RAST.CDS.1071.
- CoA + Myristoyl-ACP (n-C14:0ACP) ⇌ acyl carrier protein + Tetradecanoyl-CoA (n-C14:0CoA) in the cytosol. tetradecanoyl-ACP[acyl-carrier-protein] transferase (EC 2.3.1.180), encoded by ERR2221338.contigs.RAST.CDS.1071.
- 1-tetradecanoyl-sn-glycerol 3-phosphate + Tetradecanoyl-CoA (n-C14:0CoA) → CoA + 1,2-ditetradecanoyl-sn-glycerol 3-phosphate in the cytosol. myristoyl-1-acylglycerol-3-phosphate O-acyltransferase (EC 2.3.1.51), encoded by ERR2221338.contigs.RAST.CDS.1495.
- CTP + H+ + 1,2-ditetradecanoyl-sn-glycerol 3-phosphate → CDP-1,2-ditetradecanoylglycerol + Diphosphate in the cytosol. CDP-diacylglycerol synthetase (n-C14:0) (EC 2.7.7.41), encoded by ERR2221338.contigs.RAST.CDS.1040.
- CDP-1,2-ditetradecanoylglycerol + Glycerol 3-phosphate → CMP + H+ + Phosphatidylglycerophosphate (ditetradecanoyl, n-C14:0) in the cytosol. Phosphatidylglycerol synthase (n-C14:0) (EC 2.7.8.5), encoded by ERR2221338.contigs.RAST.CDS.1018.
- 1-octadecanoyl-sn-glycerol 3-phosphate + Stearoyl-CoA (n-C18:0CoA) → CoA + 1,2-dioctadecanoyl-sn-glycerol 3-phosphate in the cytosol. stearoyl-1-acylglycerol-3-phosphate O-acyltransferase (EC 2.3.1.51), encoded by ERR2221338.contigs.RAST.CDS.1495.
- CTP + H+ + 1,2-dioctadecanoyl-sn-glycerol 3-phosphate → CDP-1,2-dioctadecanoylglycerol + Diphosphate in the cytosol. CDP-diacylglycerol synthetase (n-C18:0) (EC 2.7.7.41), encoded by ERR2221338.contigs.RAST.CDS.1040.
- CDP-1,2-dioctadecanoylglycerol + Glycerol 3-phosphate → CMP + H+ + Phosphatidylglycerophosphate (dioctadecanoyl, n-C18:0) in the cytosol. Phosphatidylglycerol synthase (n-C18:0) (EC 2.7.8.5), encoded by ERR2221338.contigs.RAST.CDS.1018.
- H2O + Phosphatidylglycerophosphate (dioctadecanoyl, n-C18:0) → Phosphatidylglycerol (dioctadecanoyl, n-C18:0) + phosphate in the cytosol. phosphatidylglycerol phosphate phosphatase (n-C18:0) (EC 3.1.3.27), no gene assigned.
- 2 Phosphatidylglycerol (dioctadecanoyl, n-C18:0) ⇌ cardiolipin (tetraoctadecanoyl, n-C18:0) + Glycerol in the cytosol. stearoyl-cardiolipin synthase (EC 2.7.8.-), encoded by ERR2221338.contigs.RAST.CDS.982 or ERR2221338.contigs.RAST.CDS.383.
- 2 Phosphatidylglycerol (ditetradecanoyl, n-C14:0) ⇌ cardiolipin (tetratetradecanoyl, n-C14:0) + Glycerol in the cytosol. myristoyl-cardiolipin synthase (EC 2.7.8.-), encoded by ERR2221338.contigs.RAST.CDS.982 or ERR2221338.contigs.RAST.CDS.383.
- 2 Phosphatidylglycerol (dihexadecanoyl, n-C16:0) ⇌ cardiolipin (tetrahexadecanoyl, n-C16:0) + Glycerol in the cytosol. palmitoyl-cardiolipin synthase (EC 2.7.8.-), encoded by ERR2221338.contigs.RAST.CDS.383 or ERR2221338.contigs.RAST.CDS.982.
- 2 Phosphatidylglycerol (12-methyl-tetradecanoyl, anteiso-C15) ⇌ cardiolipin (12-methyl-tetradecanoyl, anteiso-C15) + Glycerol in the cytosol. anteisopentadecanoyl-cardiolipin synthase (EC 2.7.8.-), encoded by ERR2221338.contigs.RAST.CDS.982 or ERR2221338.contigs.RAST.CDS.383.
- 2 Phosphatidylglycerol (14-methyl-hexadecanoyl, anteiso-C17) ⇌ cardiolipin (14-methyl-hexadecanoyl, anteiso-C17) + Glycerol in the cytosol. anteisoheptadecanoyl-cardiolipin synthase (EC 2.7.8.-), encoded by ERR2221338.contigs.RAST.CDS.383 or ERR2221338.contigs.RAST.CDS.982.
- 2 Phosphatidylglycerol (12-methyltridecanoyl, iso-C14) ⇌ cardiolipin (12-methyl-tridecanoyl, iso-C14) + Glycerol in the cytosol. isotetradecanoyl-cardiolipin synthase (EC 2.7.8.-), encoded by ERR2221338.contigs.RAST.CDS.383 or ERR2221338.contigs.RAST.CDS.982.
- 2 Phosphatidylglycerol (13-methyltetradecanoyl, iso-C15) ⇌ cardiolipin (13-methyl-tetradecanoyl, iso-C15) + Glycerol in the cytosol. isopentadecanoyl-cardiolipin synthase (EC 2.7.8.-), encoded by ERR2221338.contigs.RAST.CDS.383 or ERR2221338.contigs.RAST.CDS.982.
- 2 Phosphatidylglycerol (14-methylpentadecanoyl, iso-C16) ⇌ cardiolipin (14-methyl-pentadecanoyl, iso-C16) + Glycerol in the cytosol. isohexadecanoyl-cardiolipin synthase (EC 2.7.8.-), encoded by ERR2221338.contigs.RAST.CDS.383 or ERR2221338.contigs.RAST.CDS.982.
- 2 Phosphatidylglycerol (15-methyl-hexadecanoyl, iso-C17) ⇌ cardiolipin (15-methyl-hexadecanoyl, iso-C17) + Glycerol in the cytosol. isoheptadecanoyl-cardiolipin synthase (EC 2.7.8.-), encoded by ERR2221338.contigs.RAST.CDS.982 or ERR2221338.contigs.RAST.CDS.383.
- Glycerol + NAD+ → glycerone + H+ + NADH in the cytosol. Glycerol dehydrogenase (EC 1.1.1.6), encoded by ERR2221338.contigs.RAST.CDS.1232.
- ATP + Glycerol → ADP + Glycerol 3-phosphate + H+ in the cytosol. Glycerol Kinase (EC 2.7.1.30), encoded by ERR2221338.contigs.RAST.CDS.1001.
- Dodecanoyl-ACP (n-C12:0ACP) + Glycerol 3-phosphate → 1-acyl-sn-glycerol 3-phosphate(2-) + acyl carrier protein in the cytosol. glycerol-3-phosphate acyltransferase (C12:0) (EC 2.3.1.15), encoded by ERR2221338.contigs.RAST.CDS.1072 and ERR2221338.contigs.RAST.CDS.1373.
- 1-acyl-sn-glycerol 3-phosphate(2-) + Dodecanoyl-ACP (n-C12:0ACP) → acyl carrier protein + 1,2-didodecanoyl-sn-glycerol 3-phosphate in the cytosol. 1-tetradecanoyl-sn-glycerol 3-phosphate O-acyltransferase (n-C12:0) (EC 2.3.1.51), encoded by ERR2221338.contigs.RAST.CDS.1495.
- CTP + H+ + 1,2-didodecanoyl-sn-glycerol 3-phosphate → CDP-1,2-didodecanoylglycerol + Diphosphate in the cytosol. CDP-diacylglycerol synthetase (n-C12:0) (EC 2.7.7.41), encoded by ERR2221338.contigs.RAST.CDS.1040.
- CDP-1,2-didodecanoylglycerol + Glycerol 3-phosphate → CMP + H+ + Phosphatidylglycerophosphate (didodecanoyl, n-C12:0) in the cytosol. Phosphatidylglycerol synthase (n-C12:0) (EC 2.7.8.5), encoded by ERR2221338.contigs.RAST.CDS.1018.
- 1-acyl-sn-glycerol 3-phosphate(2-) + H2O → laurate + Glycerol 3-phosphate + H+ in the cytosol. Lysophospholipase L1 (2-acylglycerophosphotidate, n-C12:0) (EC 3.1.1.5), encoded by ERR2221338.contigs.RAST.CDS.1527 or ERR2221338.contigs.RAST.CDS.999.
- Glycerol 3-phosphate + Myristoyl-ACP (n-C14:0ACP) → 1-tetradecanoyl-sn-glycerol 3-phosphate + acyl carrier protein in the cytosol. glycerol-3-phosphate acyltransferase (C14:0) (EC 2.3.1.15), encoded by ERR2221338.contigs.RAST.CDS.1373 and ERR2221338.contigs.RAST.CDS.1072.
- 1-tetradecanoyl-sn-glycerol 3-phosphate + Myristoyl-ACP (n-C14:0ACP) → acyl carrier protein + 1,2-ditetradecanoyl-sn-glycerol 3-phosphate in the cytosol. 1-tetradecanoyl-sn-glycerol 3-phosphate O-acyltransferase (n-C14:0) (EC 2.3.1.51), encoded by ERR2221338.contigs.RAST.CDS.1495.
- 1-tetradecanoyl-sn-glycerol 3-phosphate + H2O → Glycerol 3-phosphate + H+ + tetradecanoate (n-C14:0) in the cytosol. Lysophospholipase L1 (2-acylglycerophosphotidate, n-C14:0) (EC 3.1.1.5), encoded by ERR2221338.contigs.RAST.CDS.1527 or ERR2221338.contigs.RAST.CDS.999.
- Glycerol 3-phosphate + cis-tetradec-7-enoyl-[acyl-carrier protein] (n-C14:1) → 1-tetradec-7-enoyl-sn-glycerol 3-phosphate + acyl carrier protein in the cytosol. glycerol-3-phosphate acyltransferase (C14:1) (EC 2.3.1.15), encoded by ERR2221338.contigs.RAST.CDS.1072 and ERR2221338.contigs.RAST.CDS.1373.
- 1-tetradec-7-enoyl-sn-glycerol 3-phosphate + cis-tetradec-7-enoyl-[acyl-carrier protein] (n-C14:1) → acyl carrier protein + 1,2-ditetradec-7-enoyl-sn-glycerol 3-phosphate in the cytosol. 1-tetradec-7-enoyl-sn-glycerol 3-phosphate O-acyltransferase (n-C14:1) (EC 2.3.1.51), encoded by ERR2221338.contigs.RAST.CDS.1495.
- CTP + H+ + 1,2-ditetradec-7-enoyl-sn-glycerol 3-phosphate → CDP-1,2-ditetradec-7-enoylglycerol + Diphosphate in the cytosol. CDP-diacylglycerol synthetase (n-C14:1) (EC 2.7.7.41), encoded by ERR2221338.contigs.RAST.CDS.1040.
- CDP-1,2-ditetradec-7-enoylglycerol + Glycerol 3-phosphate → CMP + H+ + Phosphatidylglycerophosphate (ditetradec-7-enoyl, n-C14:1) in the cytosol. Phosphatidylglycerol synthase (n-C14:1) (EC 2.7.8.5), encoded by ERR2221338.contigs.RAST.CDS.1018.
- 1-tetradec-7-enoyl-sn-glycerol 3-phosphate + H2O → Glycerol 3-phosphate + H+ + tetradecenoate (n-C14:1) in the cytosol. Lysophospholipase L1 (2-acylglycerophosphotidate, n-C14:1) (EC 3.1.1.5), encoded by ERR2221338.contigs.RAST.CDS.999 or ERR2221338.contigs.RAST.CDS.1527.
- Glycerol 3-phosphate + Palmitoyl-ACP (n-C16:0ACP) → 1-hexadecanoyl-sn-glycerol 3-phosphate + acyl carrier protein in the cytosol. glycerol-3-phosphate acyltransferase (C16:0) (EC 2.3.1.15), encoded by ERR2221338.contigs.RAST.CDS.1373 and ERR2221338.contigs.RAST.CDS.1072.
- 1-hexadecanoyl-sn-glycerol 3-phosphate + Palmitoyl-CoA (n-C16:0CoA) → CoA + 1,2-dihexadecanoyl-sn-glycerol 3-phosphate in the cytosol. palmitoyl-1-acylglycerol-3-phosphate O-acyltransferase (EC 2.3.1.51), encoded by ERR2221338.contigs.RAST.CDS.1495.
- CTP + H+ + 1,2-dihexadecanoyl-sn-glycerol 3-phosphate → CDP-1,2-dihexadecanoylglycerol + Diphosphate in the cytosol. CDP-diacylglycerol synthetase (n-C16:0) (EC 2.7.7.41), encoded by ERR2221338.contigs.RAST.CDS.1040.
- CDP-1,2-dihexadecanoylglycerol + Glycerol 3-phosphate → CMP + H+ + Phosphatidylglycerophosphate (dihexadecanoyl, n-C16:0) in the cytosol. Phosphatidylglycerol synthase (n-C16:0) (EC 2.7.8.5), encoded by ERR2221338.contigs.RAST.CDS.1018.
- 1-hexadecanoyl-sn-glycerol 3-phosphate + Palmitoyl-ACP (n-C16:0ACP) → acyl carrier protein + 1,2-dihexadecanoyl-sn-glycerol 3-phosphate in the cytosol. 1-hexadecanoyl-sn-glycerol 3-phosphate O-acyltransferase (n-C16:0) (EC 2.3.1.51), encoded by ERR2221338.contigs.RAST.CDS.1495.
- 1-hexadecanoyl-sn-glycerol 3-phosphate + H2O → Glycerol 3-phosphate + H+ + Hexadecanoate (n-C16:0) in the cytosol. Lysophospholipase L1 (2-acylglycerophosphotidate, n-C16:0) (EC 3.1.1.5), encoded by ERR2221338.contigs.RAST.CDS.999 or ERR2221338.contigs.RAST.CDS.1527.
- Glycerol 3-phosphate + cis-hexadec-9-enoyl-[acyl-carrier protein] (n-C16:1) → 1-hexadec-9-enoyl-sn-glycerol 3-phosphate + acyl carrier protein in the cytosol. glycerol-3-phosphate acyltransferase (C16:1) (EC 2.3.1.15), encoded by ERR2221338.contigs.RAST.CDS.1373 and ERR2221338.contigs.RAST.CDS.1072.
- 1-hexadec-9-enoyl-sn-glycerol 3-phosphate + cis-hexadec-9-enoyl-[acyl-carrier protein] (n-C16:1) → acyl carrier protein + 1,2-dihexadec-9-enoyl-sn-glycerol 3-phosphate in the cytosol. 1-hexadec-7-enoyl-sn-glycerol 3-phosphate O-acyltransferase (n-C16:1) (EC 2.3.1.51), encoded by ERR2221338.contigs.RAST.CDS.1495.
- CTP + H+ + 1,2-dihexadec-9-enoyl-sn-glycerol 3-phosphate → CDP-1,2-dihexadec-9-enoylglycerol + Diphosphate in the cytosol. CDP-diacylglycerol synthetase (n-C16:1) (EC 2.7.7.41), encoded by ERR2221338.contigs.RAST.CDS.1040.
- CDP-1,2-dihexadec-9-enoylglycerol + Glycerol 3-phosphate → CMP + H+ + Phosphatidylglycerophosphate (dihexadec-9-enoyl, n-C16:1) in the cytosol. Phosphatidylglycerol synthase (n-C16:1) (EC 2.7.8.5), encoded by ERR2221338.contigs.RAST.CDS.1018.
- 1-hexadec-9-enoyl-sn-glycerol 3-phosphate + H2O → Glycerol 3-phosphate + H+ + Hexadecenoate (n-C16:1) in the cytosol. Lysophospholipase L1 (2-acylglycerophosphotidate, n-C16:1) (EC 3.1.1.5), encoded by ERR2221338.contigs.RAST.CDS.999 or ERR2221338.contigs.RAST.CDS.1527.
- Glycerol 3-phosphate + Octadecanoyl-ACP (n-C18:0ACP) → 1-octadecanoyl-sn-glycerol 3-phosphate + acyl carrier protein in the cytosol. glycerol-3-phosphate acyltransferase (C18:0) (EC 2.3.1.15), encoded by ERR2221338.contigs.RAST.CDS.1072 and ERR2221338.contigs.RAST.CDS.1373.
- 1-octadecanoyl-sn-glycerol 3-phosphate + Octadecanoyl-ACP (n-C18:0ACP) → acyl carrier protein + 1,2-dioctadecanoyl-sn-glycerol 3-phosphate in the cytosol. 1-octadecanoyl-sn-glycerol 3-phosphate O-acyltransferase (n-C18:0) (EC 2.3.1.51), encoded by ERR2221338.contigs.RAST.CDS.1495.
- 1-octadecanoyl-sn-glycerol 3-phosphate + H2O → Glycerol 3-phosphate + H+ + octadecanoate (n-C18:0) in the cytosol. Lysophospholipase L1 (2-acylglycerophosphotidate, n-C18:0) (EC 3.1.1.5), encoded by ERR2221338.contigs.RAST.CDS.999 or ERR2221338.contigs.RAST.CDS.1527.
- Glycerol 3-phosphate + cis-octadec-11-enoyl-[acyl-carrier protein] (n-C18:1) → 1-octadec-11-enoyl-sn-glycerol 3-phosphate + acyl carrier protein in the cytosol. glycerol-3-phosphate acyltransferase (C18:1) (EC 2.3.1.15), encoded by ERR2221338.contigs.RAST.CDS.1373 and ERR2221338.contigs.RAST.CDS.1072.
- 1-octadec-11-enoyl-sn-glycerol 3-phosphate + cis-octadec-11-enoyl-[acyl-carrier protein] (n-C18:1) → acyl carrier protein + 1,2-dioctadec-11-enoyl-sn-glycerol 3-phosphate in the cytosol. 1-octadec-7-enoyl-sn-glycerol 3-phosphate O-acyltransferase (n-C18:1) (EC 2.3.1.51), encoded by ERR2221338.contigs.RAST.CDS.1495.
- CTP + H+ + 1,2-dioctadec-11-enoyl-sn-glycerol 3-phosphate → CDP-1,2-dioctadec-11-enoylglycerol + Diphosphate in the cytosol. CDP-diacylglycerol synthetase (n-C18:1) (EC 2.7.7.41), encoded by ERR2221338.contigs.RAST.CDS.1040.
- CDP-1,2-dioctadec-11-enoylglycerol + Glycerol 3-phosphate → CMP + H+ + Phosphatidylglycerophosphate (dioctadec-11-enoyl, n-C18:1) in the cytosol. Phosphatidylglycerol synthase (n-C18:1) (EC 2.7.8.5), encoded by ERR2221338.contigs.RAST.CDS.1018.
- 1-octadec-11-enoyl-sn-glycerol 3-phosphate + H2O → Glycerol 3-phosphate + H+ + octadecenoate (n-C18:1) in the cytosol. Lysophospholipase L1 (2-acylglycerophosphotidate, n-C18:1) (EC 3.1.1.5), encoded by ERR2221338.contigs.RAST.CDS.1527 or ERR2221338.contigs.RAST.CDS.999.
- fa4coa,Anteiso-C15:0 CoA Anteisopentadecanoyl-CoA + Glycerol 3-phosphate + H+ → 1-anteisopentadecanoyl-sn-glycerol 3-phosphate (12-methyl-tetradecanoyl, anteiso-C15) + CoA in the cytosol. anteisopentadecanoyl-glycerol-3-phosphate O-acyltransferase (EC 2.3.1.15), encoded by ERR2221338.contigs.RAST.CDS.1072 and ERR2221338.contigs.RAST.CDS.1373.
- 1-anteisopentadecanoyl-sn-glycerol 3-phosphate (12-methyl-tetradecanoyl, anteiso-C15) + fa4coa,Anteiso-C15:0 CoA Anteisopentadecanoyl-CoA → CoA + H+ + 1,2-dianteisopentadecanoyl-sn-glycerol 3-phosphate (12-methyl-tetradecanoyl, anteiso-C15) in the cytosol. anteisopentadecanoyl-1-acylglycerol-3-phosphate O-acyltransferase (EC 2.3.1.51), encoded by ERR2221338.contigs.RAST.CDS.1495.
- CTP + H+ + 1,2-dianteisopentadecanoyl-sn-glycerol 3-phosphate (12-methyl-tetradecanoyl, anteiso-C15) → CDP-1,2-dianteisopentadecanoylglycerol (12-methyl-tetradecanoyl, anteiso-C15) + Diphosphate in the cytosol. anteisopentadecanoyl-phosphatidate cytidylyltransferase (EC 2.7.7.41), encoded by ERR2221338.contigs.RAST.CDS.1040.
- CDP-1,2-dianteisopentadecanoylglycerol (12-methyl-tetradecanoyl, anteiso-C15) + Glycerol 3-phosphate → CMP + H+ + Phosphatidylglycerophosphate (12-methyl-tetradecanoyl, anteiso-C15) in the cytosol. anteisopentadecanoyl-CDPdiacylglycerolsn-glycerol-3-phosphate 3-phosphatidyltransferase (EC 2.7.8.5), encoded by ERR2221338.contigs.RAST.CDS.1018.
- fa12coa,Anteiso-C17:0 CoA Anteisoheptadecanoyl-CoA + Glycerol 3-phosphate → 1-anteisoheptadecanoyl-sn-glycerol 3-phosphate (14-methyl-hexadecanoyl, anteiso-C17) + CoA in the cytosol. anteisoheptadecanoyl-glycerol-3-phosphate O-acyltransferase (EC 2.3.1.15), encoded by ERR2221338.contigs.RAST.CDS.1072 and ERR2221338.contigs.RAST.CDS.1373.
- 1-anteisoheptadecanoyl-sn-glycerol 3-phosphate (14-methyl-hexadecanoyl, anteiso-C17) + fa12coa,Anteiso-C17:0 CoA Anteisoheptadecanoyl-CoA → CoA + 1,2-dianteisoheptadecanoyl-sn-glycerol 3-phosphate (14-methyl-hexadecanoyl, anteiso-C17) in the cytosol. anteisoheptadecanoyl-1-acylglycerol-3-phosphate O-acyltransferase (EC 2.3.1.51), encoded by ERR2221338.contigs.RAST.CDS.1495.
- CTP + H+ + 1,2-dianteisoheptadecanoyl-sn-glycerol 3-phosphate (14-methyl-hexadecanoyl, anteiso-C17) → CDP-1,2-dianteisoheptadecanoylglycerol (14-methyl-hexadecanoyl, anteiso-C17) + Diphosphate in the cytosol. anteisoheptadecanoyl-phosphatidate cytidylyltransferase (EC 2.7.7.41), encoded by ERR2221338.contigs.RAST.CDS.1040.
- CDP-1,2-dianteisoheptadecanoylglycerol (14-methyl-hexadecanoyl, anteiso-C17) + Glycerol 3-phosphate → CMP + H+ + Phosphatidylglycerophosphate (14-methyl-hexadecanoyl, anteiso-C17) in the cytosol. anteisoheptadecanoyl-CDPdiacylglycerolsn-glycerol-3-phosphate 3-phosphatidyltransferase (EC 2.7.8.5), encoded by ERR2221338.contigs.RAST.CDS.1018.
- H2O + Phosphatidylglycerophosphate (14-methyl-hexadecanoyl, anteiso-C17) → Phosphatidylglycerol (14-methyl-hexadecanoyl, anteiso-C17) + phosphate in the cytosol. anteisoheptadecanoyl-Phosphatidylglycerophosphate phosphohydrolase (EC 3.1.3.27), no gene assigned.
- CDP-1,2-dianteisoheptadecanoylglycerol (14-methyl-hexadecanoyl, anteiso-C17) + L-serine → CMP + H+ + Phosphatidylserine (14-methyl-hexadecanoyl, anteiso-C17) in the cytosol. anteisoheptadecanoyl-CDPdiacylglycerol-serine O-phosphatidyltransferase (EC 2.7.8.8), no gene assigned.
- H+ + Phosphatidylserine (14-methyl-hexadecanoyl, anteiso-C17) → CO2 + Phosphatidylethanolamine (14-methyl-hexadecanoyl, anteiso-C17) in the cytosol. anteisoheptadecanoyl-phosphatidylserine decarboxylase (EC 4.1.1.65), no gene assigned.
- Glycerol 3-phosphate + H+ + fa1coa,Iso-C14:0 CoA Isotetradecanoyl-CoA → 1-isotetradecanoyl-sn-glycerol 3-phosphate (12-methyl-tridecanoyl, iso-C14) + CoA in the cytosol. isotetradecanoyl-glycerol-3-phosphate O-acyltransferase (EC 2.3.1.15), encoded by ERR2221338.contigs.RAST.CDS.1373 and ERR2221338.contigs.RAST.CDS.1072.
- 1-isotetradecanoyl-sn-glycerol 3-phosphate (12-methyl-tridecanoyl, iso-C14) + fa1coa,Iso-C14:0 CoA Isotetradecanoyl-CoA → CoA + H+ + 1,2-diisotetradecanoyl-sn-glycerol 3-phosphate (12-methyl-tridecanoyl, iso-C14) in the cytosol. isotetradecanoyl-1-acylglycerol-3-phosphate O-acyltransferase (EC 2.3.1.51), encoded by ERR2221338.contigs.RAST.CDS.1495.
- CTP + H+ + 1,2-diisotetradecanoyl-sn-glycerol 3-phosphate (12-methyl-tridecanoyl, iso-C14) → CDP-1,2-diisotetradecanoylglycerol (12-methyl-tridecanoyl, iso-C14) + Diphosphate in the cytosol. isotetradecanoyl-phosphatidate cytidylyltransferase (EC 2.7.7.41), encoded by ERR2221338.contigs.RAST.CDS.1040.
- CDP-1,2-diisotetradecanoylglycerol (12-methyl-tridecanoyl, iso-C14) + Glycerol 3-phosphate → CMP + H+ + Phosphatidylglycerophosphate (12-methyltridecanoyl, iso-C14) in the cytosol. isotetradecanoyl-CDPdiacylglycerolsn-glycerol-3-phosphate 3-phosphatidyltransferase (EC 2.7.8.5), encoded by ERR2221338.contigs.RAST.CDS.1018.
- Glycerol 3-phosphate + H+ + fa3coa,Iso-C15:0 CoA Isopentadecanoyl-CoA → 1-isopentadecanoyl-sn-glycerol 3-phosphate (13-methyl-tetradecanoyl, iso-C15) + CoA in the cytosol. isopentadecanoyl-glycerol-3-phosphate O-acyltransferase (EC 2.3.1.15), encoded by ERR2221338.contigs.RAST.CDS.1072 and ERR2221338.contigs.RAST.CDS.1373.